70255.0 (lanl/friendlyNets): Ubiquinone and other terpenoid-quinone biosynthesis
Organism: Staphylococcus condimenti
12 reactions and 10 genes.
The model file names no subsystems; reactions are grouped by the subsystem or pathway that their identifiers have in BiGG, VMH, KEGG or MetaCyc, so a group may be only a fragment of its pathway.

1. L-Tyrosine:2-oxoglutarate aminotransferase (rxn00527_c0), EC 2.6.1.1, 2.6.1.5, 2.6.1.57
   2-Oxoglutarate + L-Tyrosine ⇌ L-Glutamate + p-hydroxyphenylpyruvate  (cytosol)
   Genes: EL167_RS04710 or (hisC and EL167_RS09710)

2. Chorismate hydroxymutase (rxn01258_c0), EC 5.4.4.2, 5.4.99.6
   Chorismate ⇌ Isochorismate  (cytosol)
   Genes: EL167_RS09620 or EL167_RS09620

3. 2-succinyl-5-enolpyruvyl-6-hydroxy-3-cyclohexene-1-carboxylate synthase (rxn11702_c0), EC 2.2.1.9
   2-Oxoglutarate + H+ + Isochorismate → CO2 + 2-Succinyl-5-enolpyruvyl-6-hydroxy-3-cyclohexene-1-carboxylate  (cytosol)
   Genes: menD

4. 2-succinyl-6-hydroxy-2,4-cyclohexadiene-1-carboxylate synthase (rxn11703_c0), EC 4.2.99.20
   2-Succinyl-5-enolpyruvyl-6-hydroxy-3-cyclohexene-1-carboxylate → SHCHC + Pyruvate  (cytosol)
   Genes: menH

5. (1R,6R)-6-hydroxy-2-succinylcyclohexa-2,4-diene-1-carboxylate hydrolyase (2-succinylbenzoate-forming) (rxn02832_c0), EC 4.2.1.113
   SHCHC → H2O + Succinylbenzoate  (cytosol)
   Genes: menC

6. O-Succinylbenzoate:CoA ligase (AMP-forming) (rxn02831_c0), EC 6.2.1.26
   Succinylbenzoate + ATP + CoA → PPi + AMP + H+ + Succinylbenzoyl-CoA  (cytosol)
   Genes: menE

7. 4-(2-carboxyphenyl)-4-oxobutanoyl-CoA dehydratase (cyclizing) (rxn05024_c0), EC 4.1.3.36
   H+ + Succinylbenzoyl-CoA → 1,4-Dihydroxy-2-naphthoyl-CoA + H2O  (cytosol)
   Genes: menB

8. chorismate pyruvate-lyase (4-hydroxybenzoate-forming) (rxn00966_c0), EC 4.1.3.40
   Chorismate → 4-Hydroxybenzoate + Pyruvate  (cytosol)

9. all-trans-octaprenyl-diphosphate:4-hydroxybenzoate 3-octaprenyltransferase (rxn03893_c0), EC 2.5.1.-, 2.5.1.39
   4-Hydroxybenzoate + Farnesylfarnesylgeraniol → 3-Octaprenyl-4-hydroxybenzoate + PPi + H+  (cytosol)

10. rxn03396 (rxn03396_c0), EC 1.14.13.-
   2-Octaprenyl-6-methoxyphenol + NADPH + O2 → H2O + NADP + H+ + 2-Octaprenyl-6-methoxy-1,4-benzoquinone  (cytosol)

11. rxn03397_c0, EC 2.1.1.201
   2-Octaprenyl-6-methoxy-1,4-benzoquinone + S-Adenosyl-L-methionine → 2-Octaprenyl-3-methyl-6-methoxy-1,4-benzoquinone + S-Adenosyl-homocysteine + H+  (cytosol)
   Genes: EL167_RS06865

12. 2-Octaprenyl-3-methyl-6-methoxy-1,4-benzoquinone ,NADPH2:oxygen oxidoreductase (rxn04139_c0), EC 1.14.13.-
   NADPH + O2 + H+ + 2-Octaprenyl-3-methyl-6-methoxy-1,4-benzoquinone → 2-Octaprenyl-3-methyl-5-hydroxy-6-methoxy-1,4-benzoquinone + H2O + NADP  (cytosol)